SRR9274610.asm1 (Gibbons-Lab/2021_microbiome_course_data): Transport, extracellular
Organism: an organism or community that the file does not name
42 reactions and 31 genes.
The model file names no subsystems; reactions are grouped by the subsystem or pathway that their identifiers have in BiGG, VMH, KEGG or MetaCyc, so a group may be only a fragment of its pathway.

reaction | equation | compartment | EC | gene rule | PMID
ABTt: L arabinitol transport via passive diffusion | L Arabinitol [extracellular space] <-> L Arabinitol [cytosol] | several | - | - | -
ACALDt: Acetaldehyde reversible transport | Acetaldehyde [extracellular space] <-> Acetaldehyde [cytosol] | several | - | none (spontaneous) | -
ALAt2r: L alanine reversible transport via proton symport | L-Alanine [extracellular space] + H+ [extracellular space] -> L-Alanine [cytosol] + H+ [cytosol] | several | - | k141_176_18 | -
ALAt4: Alanine-Sodium symporter | L-Alanine [extracellular space] + Sodium [extracellular space] -> L-Alanine [cytosol] + Sodium [cytosol] | several | - | k141_176_18 or k141_98_60 | -
ASNt4: L-asparagine transport in via sodium symport | L-Asparagine [extracellular space] + Sodium [extracellular space] -> L-Asparagine [cytosol] + Sodium [cytosol] | several | - | k141_98_60 | -
BZt: Benzoate transport (diffusion) | Benzoate [extracellular space] <-> Benzoate [cytosol] | several | - | none (spontaneous) | -
CAATPS | ATP [cytosol] + 2 Calcium [cytosol] + H2O [cytosol] -> ADP [cytosol] + 2 Calcium [extracellular space] + H+ [extracellular space] + Phosphate [cytosol] | several | - | k141_79_55 | -
CO2t: CO2 transporter via diffusion | CO2 [extracellular space] <-> CO2 [cytosol] | several | - | none (spontaneous) | -
DRIBabc: Deoxyribose transport via ABC system | ATP [cytosol] + Deoxyribose [extracellular space] + H2O [cytosol] -> ADP [cytosol] + Deoxyribose [cytosol] + H+ [cytosol] + Phosphate [cytosol] | several | - | k141_104_206 | -
D_LACt2: D lactate transport via proton symport | H+ [extracellular space] + D-Lactate [extracellular space] -> H+ [cytosol] + D-Lactate [cytosol] | several | - | k141_95_114 | -
FE2t: Iron  II  transport | Fe2+ [extracellular space] -> Fe2+ [cytosol] | several | - | k141_104_215 or k141_147_15 or k141_176_26 or k141_45_2 | -
GCALDt: Glycoaldehydye reversible transport | Glycolaldehyde [extracellular space] <-> Glycolaldehyde [cytosol] | several | - | - | -
GLCt2: D-glucose transport in via proton symport | D-Glucose [extracellular space] + H+ [extracellular space] -> D-Glucose [cytosol] + H+ [cytosol] | several | - | k141_137_21 or k141_98_84 | -
GLYALDt: Glyceraldehyde facilitated diffusion | D-Glyceraldehyde [extracellular space] <-> D-Glyceraldehyde [cytosol] | several | - | k141_51_75 | -
GLYCLTt: Glycolate transport via diffusion | Glycolate [extracellular space] <-> Glycolate [cytosol] | several | - | - | -
GLYCLTt2r: Glycolate transport via proton symport, reversible | Glycolate [extracellular space] + H+ [extracellular space] -> Glycolate [cytosol] + H+ [cytosol] | several | - | k141_95_114 | -
GLYCt: Glycerol transport via channel | Glycerol [cytosol] <-> Glycerol [extracellular space] | several | - | k141_51_75 or k141_58_31 | -
GLYt2r: Glycine reversible transport via proton symport | Glycine [extracellular space] + H+ [extracellular space] -> Glycine [cytosol] + H+ [cytosol] | several | - | k141_176_18 | -
GLYt4: Glycine transport via sodium symport | Glycine [extracellular space] + Sodium [extracellular space] -> Glycine [cytosol] + Sodium [cytosol] | several | - | k141_98_60 | -
GUAt: Guanine transport | Guanine [extracellular space] <-> Guanine [cytosol] | several | - | k141_97_59 | -
H2Ot: H2O transport via diffusion | H2O [extracellular space] <-> H2O [cytosol] | several | - | k141_137_21 or k141_51_75 or k141_58_31 or k141_71_137 (can also be spontaneous) | -
HMR_9638: HMR 9638 | 4-Aminobutanal [cytosol] <-> 4-Aminobutanal [extracellular space] | several | - | - | -
Kt2r: Potassium reversible transport  via proton symport | H+ [extracellular space] + Potassium [extracellular space] -> H+ [cytosol] + Potassium [cytosol] | several | - | k141_42_109 or (k141_106_65 and k141_42_109) | -
LCTSt: Lactose transport via proton symport | H+ [extracellular space] + Lactose [extracellular space] -> H+ [cytosol] + Lactose [cytosol] | several | - | - | -
L_LACt2r: L lactate reversible transport via proton symport | H+ [extracellular space] + L-Lactate [extracellular space] -> H+ [cytosol] + L-Lactate [cytosol] | several | - | k141_95_114 | -
MANt2: D mannose transport in via proton symport | H+ [extracellular space] + D-Mannose [extracellular space] -> H+ [cytosol] + D-Mannose [cytosol] | several | - | k141_177_60 or k141_98_94 | -
NAt: Sodium transport (uniport) | Sodium [extracellular space] -> Sodium [cytosol] | several | - | k141_137_21 or k141_137_34 | -
NAt3_1: Sodium proton antiporter  HNA is 11 | H+ [extracellular space] + Sodium [cytosol] -> H+ [cytosol] + Sodium [extracellular space] | several | - | k141_125_340 or k141_132_152 or k141_42_32 or k141_51_134 | -
NH4t: Ammonia reversible transport | Ammonium [extracellular space] <-> Ammonium [cytosol] | several | - | k141_106_57 | -
NOt: NO transport (diffusion) | Nitric oxide [extracellular space] <-> Nitric oxide [cytosol] | several | - | - | -
OCDCEAt: Octadecenoate  n C181  transport in via uniport | Octadecenoate (n-C18:1) [extracellular space] <-> Octadecenoate (n-C18:1) [cytosol] | several | - | - | -
PACALDt: Phenylacetaldehyde transport  extracellular | Phenylacetaldehyde [cytosol] <-> Phenylacetaldehyde [extracellular space] | several | - | - | -
PHEMEt: Heme transport | Protoheme [extracellular space] <-> Protoheme [cytosol] | several | - | - | -
PIt2r: Phosphate reversible transport via symport | H+ [extracellular space] + Phosphate [extracellular space] -> H+ [cytosol] + Phosphate [cytosol] | several | - | k141_122_60 or k141_42_78 | -
PROt2r: L proline reversible transport via proton symport | H+ [extracellular space] + L-Proline [extracellular space] -> H+ [cytosol] + L-Proline [cytosol] | several | - | k141_51_160 | -
PROt4: Na+/Proline-L symporter | Sodium [extracellular space] + L-Proline [extracellular space] -> Sodium [cytosol] + L-Proline [cytosol] | several | - | k141_137_34 | -
SPMDt3i: Spermidine transport in via proton antiport | H+ [extracellular space] + Spermidine [cytosol] -> H+ [cytosol] + Spermidine [extracellular space] | several | - | - | -
SUCCt2r: Succinate transport via proton symport | H+ [extracellular space] + Succinate [extracellular space] -> H+ [cytosol] + Succinate [cytosol] | several | - | k141_166_14 | -
THYMt: Thymine reversible transport via facilated diffusion | Thymine [extracellular space] <-> Thymine [cytosol] | several | - | k141_97_59 | -
URAt: Uracil transport via facilated diffusion | Uracil [extracellular space] <-> Uracil [cytosol] | several | - | k141_125_202 or k141_97_59 | -
UREAt: Urea transport via facilitate diffusion | Urea [extracellular space] <-> Urea [cytosol] | several | - | k141_137_21 or k141_137_34 or k141_51_75 or k141_58_31 | -
XYLt: D xylose reversible transport | D-Xylose [extracellular space] <-> D-Xylose [cytosol] | several | - | k141_125_46 | -